SRR9220573.asm1 (Gibbons-Lab/2021_microbiome_course_data): Reactions with no subsystem
Organism: an organism or community that the file does not name
57 reactions and 56 genes.

reaction | equation | compartment | EC | gene rule | PMID
Aryl alcohol dehydrogenase | Nicotinamide adenine dinucleotide - reduced + Phenylacetaldehyde ⇌ Nicotinamide adenine dinucleotide + Phenylethyl alcohol | cytosol | - | k141_16_34 | -
Acyl-CoA dehydrogenase (decanoyl-CoA) | Decanoyl-CoA (n-C10:0CoA) + Nicotinamide adenine dinucleotide → Trans-Dec-2-enoyl-CoA + H+ + Nicotinamide adenine dinucleotide - reduced | cytosol | 1.3.99.3 | k141_18_14 | -
Acyl-CoA dehydrogenase (dodecanoyl-CoA) | Dodecanoyl-CoA (n-C12:0CoA) + Nicotinamide adenine dinucleotide → Trans-Dodec-2-enoyl-CoA + H+ + Nicotinamide adenine dinucleotide - reduced | cytosol | - | k141_18_14 | -
Aconitase I | Citrate ⇌ Cis-Aconitate + H2O | cytosol | - | k141_32_80 | -
Aconitase II | Cis-Aconitate + H2O ⇌ Isocitrate | cytosol | - | k141_32_80 | -
Phosphoadenylyl selenate reductase  thioredoxin | 3'-Phosphoadenylylselenate + Reduced thioredoxin → 2 H+ + Adenosine 3',5'-bisphosphate + Selenite + Oxidized thioredoxin | cytosol | - | k141_21_158 or k141_25_5 or k141_27_25 | -
Phosphoribosylaminoimidazole carboxylase | 5-amino-1-(5-phospho-D-ribosyl)imidazole + ATP + CO2 + H2O → 5-Carboxyamino-1-(5-phospho-D-ribosyl)imidazole + ADP + 2 H+ + Phosphate | cytosol | - | k141_21_151 | -
Phosphoribosylaminoimidazole carboxymutase | 5-Carboxyamino-1-(5-phospho-D-ribosyl)imidazole → 5-amino-1-(5-phospho-D-ribosyl)imidazole-4-carboxylate | cytosol | - | k141_21_150 | -
Anthranilate synthase (NH3) | Chorismate + Ammonia → Anthranilate + H2O + Pyruvate | cytosol | - | k141_20_170 and k141_39_23 | -
Pyruvate acetaldehydetransferase (decarboxylating) | 2 H+ + Pyruvate + Thiamine diphosphate → 2-(alpha-Hydroxyethyl)thiamine diphosphate + CO2 | cytosol | - | k141_10_27 and k141_27_5 and k141_32_121 | -
2-aceto-2-hydroxybutanoate synthase | 2-(alpha-Hydroxyethyl)thiamine diphosphate + 2-Oxobutanoate → (S)-2-Aceto-2-hydroxybutanoate + H+ + Thiamine diphosphate | cytosol | - | k141_10_27 and k141_27_5 and k141_32_121 | -
PDC | 2-(alpha-Hydroxyethyl)thiamine diphosphate ⇌ Acetaldehyde + Thiamine diphosphate | cytosol | - | k141_12_188 | -
Biomass reaction | 0.000223 10-Formyltetrahydrofolate + 0.513689 L-Alanine + 0.000223 S-Adenosyl-L-methionine + 0.295792 L-Arginine + 0.241055 L-Asparagine + 0.241055 L-Aspartate + 54.1248 ATP + 0.005205 Calcium + 0.005205 Chloride + 0.000576 Coenzyme A + 0.0001 Co2+ + 0.133508 CTP + 0.000709 Copper + 0.09158 L-Cysteine + 0.026166 DATP + 0.027017 DCTP + 0.027017 DGTP + 0.026166 DTTP + 0.000223 Flavin adenine dinucleotide oxidized + 0.006715 Fe2+ + 0.007808 Iron (Fe3+) + 0.26316 L-Glutamine + 0.26316 L-Glutamate + 0.612638 Glycine + 0.215096 GTP + 48.6015 H2O + 0.094738 L-Histidine + 0.290529 L-Isoleucine + 0.195193 Potassium + 0.450531 L-Leucine + 0.343161 L-Lysine + 0.153686 L-Methionine + 0.008675 Magnesium + 0.000223 5,10-Methylenetetrahydrofolate + 0.000691 Manganese + 0.0001 Menaquinol 8 + 0.001831 Nicotinamide adenine dinucleotide + 0.000447 Nicotinamide adenine dinucleotide phosphate + 0.185265 L-Phenylalanine + 0.221055 L-Proline + 0.000223 Pyridoxal 5'-phosphate + 0.000223 Riboflavin C17H20N4O6 + 0.215792 L-Serine + 0.004338 Sulfate + 0.000223 5,6,7,8-Tetrahydrofolate + 0.000223 Thiamine diphosphate + 0.253687 L-Threonine + 0.056843 L-Tryptophan + 0.137896 L-Tyrosine + 0.1 Undecaprenyl-diphospho-N-acetylmuramoyl-(N-acetylglucosamine)-L-ala-D-glu-meso-2,6-diaminopimeloyl-D-ala-D-ala + 0.144104 UTP + 0.423162 L-Valine + 0.000341 Zinc → 53.95 ADP + 53.95 H+ + 53.9457 Phosphate + 0.773903 Diphosphate | cytosol | - | - | -
Acetolactate synthase | 2-(alpha-Hydroxyethyl)thiamine diphosphate + Pyruvate → (S)-2-Acetolactate + H+ + Thiamine diphosphate | cytosol | - | k141_10_27 and k141_27_5 and k141_32_121 | -
L-alanine dehydrogenase | 2 H+ + Nicotinamide adenine dinucleotide - reduced + Ammonia + Pyruvate → L-Alanine + H2O + Nicotinamide adenine dinucleotide | cytosol | - | k141_9_20 | -
Arginine deiminase | L-Arginine + H2O → L-Citrulline + H+ + Ammonia | cytosol | - | k141_16_13 | -
L-asparaginase | L-Asparagine + H2O → L-Aspartate + H+ + Ammonia | cytosol | - | k141_10_67 | -
L-aspartate oxidase (deaminating; oxaloacetate) | L-Aspartate + H2O + O2 → Hydrogen peroxide + H+ + Ammonia + Oxaloacetate | cytosol | - | k141_12_4 | -
Catalase  periplasm | 2 Hydrogen peroxide → 2 H2O + O2 | periplasm | - | k141_9_159 | -
Carbamate kinase | ATP + CO2 + Ammonia → ADP + Carbamoyl phosphate + H+ | cytosol | - | k141_16_12 | -
CTP synthase (NH3) | ATP + Ammonia + UTP → ADP + CTP + H+ + Phosphate | cytosol | - | k141_16_332 | -
Cyanate aminohydrolase | Cyanate + 2 H+ + Bicarbonate → 2 CO2 + Ammonia | cytosol | - | k141_12_202 | -
Cysteine lyase (nadph) | L-Cysteine + H+ + Nicotinamide adenine dinucleotide phosphate - reduced → L-Alanine + Hydrogen sulfide + Nicotinamide adenine dinucleotide phosphate | cytosol | - | k141_12_54 | -
Dihydromonapterin reductase | Dihydromonapterin + H+ + Nicotinamide adenine dinucleotide - reduced → Nicotinamide adenine dinucleotide + Tetrahydromonapterin | cytosol | - | k141_21_116 | -
Diaminohydroxyphosphoribosylaminopyrimidine deaminase | 2 5 Diamino 6 hydroxy 4 5 phosphoribosylamino pyrimidine + H2O → 5-Amino-6-(5'-phosphoribosylamino)uracil + Ammonia | cytosol | - | k141_21_248 | -
FGFT | N2-Formyl-N1-(5-phospho-D-ribosyl)glycinamide + 2 H+ + 5,6,7,8-Tetrahydrofolate → N1-(5-Phospho-D-ribosyl)glycinamide + H2O + 5,10-Methenyltetrahydrofolate | cytosol | - | k141_12_84 or k141_20_410 | -
Flavodoxin reductase (NADPH) | Flavodoxin (oxidized) - obsolete + H+ + Nicotinamide adenine dinucleotide phosphate - reduced → Flavodoxin (reduced) - obsolete + Nicotinamide adenine dinucleotide phosphate | cytosol | 1.19.1.1 | (k141_16_166 and k141_24_53) or (k141_21_6 and k141_24_53) | -
Glutamine synthetase | ATP + L-Glutamate + Ammonia → ADP + L-Glutamine + Phosphate | cytosol | - | k141_24_133 | -
Glutamyl tRNA synthetase | ATP + L-Glutamate + TRNA (Glu) → AMP + L-Glutamyl-tRNA(Glu) + Diphosphate | cytosol | - | k141_12_176 | -
Carboxylic acid dissociation | H+ + Bicarbonate ⇌ Carbonic acid | cytosol | - | none (spontaneous) | -
Histidinol dehydrogenase | L-Histidinol + Nicotinamide adenine dinucleotide → 2 H+ + L-Histidinal + Nicotinamide adenine dinucleotide - reduced | cytosol | - | k141_12_518 | -
Histidinal dehydrogenase | H2O + L-Histidinal + Nicotinamide adenine dinucleotide → H+ + L-Histidine + Nicotinamide adenine dinucleotide - reduced | cytosol | - | k141_12_518 | -
Hydroxymethylbilane synthase | H2O + 4 Porphobilinogen → 4 H+ + Hydroxymethylbilane + 4 Ammonia | cytosol | - | k141_27_44 | -
Malolactic enzyme | H+ + L-Malate → CO2 + L-Lactate | cytosol | - | k141_13_61 | -
2C-methyl-D-erythritol 2,4 cyclodiphosphate dehydratase (FRDX) | 2-C-methyl-D-erythritol 2,4-cyclodiphosphate + 2 Reduced ferredoxin + H+ → 2 Oxidized ferredoxin + 1-hydroxy-2-methyl-2-(E)-butenyl 4-diphosphate + H2O | cytosol | - | k141_12_69 | -
NADH peroxidase | Hydrogen peroxide + H+ + Nicotinamide adenine dinucleotide - reduced → 2 H2O + Nicotinamide adenine dinucleotide | cytosol | 1.11.1.1 | k141_21_70 and k141_21_71 | -
NADH oxidase | H+ + Nicotinamide adenine dinucleotide - reduced + O2 → Hydrogen peroxide + Nicotinamide adenine dinucleotide | cytosol | 1.6.3.1, 1.6.3.3 | k141_21_70 | -
Phosphonate hydrogenase (periplasm) | H2O + Phosphonate → Hydrogen + Phosphate | periplasm | - | k141_21_289 | -
Prenyl transferase | Farnesyl diphosphate + 4 Isopentenyl diphosphate → All-trans-Heptaprenyl diphosphate + 4 Diphosphate | cytosol | - | k141_32_446 | -
L-threonine deaminase | L-Threonine → 2-Oxobutanoate + H+ + Ammonia | cytosol | - | k141_27_9 | -
Thymidine kinase GTPThymidine | GTP + Thymidine → DTMP + GDP + H+ | cytosol | - | k141_20_199 | -
Tryptophan synthase | C'-(3-Indolyl)-glycerol 3-phosphate → Glyceraldehyde 3-phosphate + Indole | cytosol | - | k141_20_173 and k141_20_174 | -
Tryptophan synthase | Indole + L-Serine ⇌ H2O + L-Tryptophan | cytosol | - | k141_20_173 and k141_20_174 | -
Aromatic amino acid aminotransferase phenylalanine | Indolepyruvate + L-Phenylalanine ⇌ Phenylpyruvate + L-Tryptophan | cytosol | - | k141_20_30 | -
Aromatic amino acid aminotransferase phenylalanine | 4-Methyl-2-oxopentanoate + L-Phenylalanine ⇌ L-Leucine + Phenylpyruvate | cytosol | - | k141_20_30 | -
Aromatic amino acid aminotransferase tryptophan | 4-Methyl-2-oxopentanoate + L-Tryptophan ⇌ Indolepyruvate + L-Leucine | cytosol | - | k141_20_30 | -
Aromatic amino acid aminotransferase tryptophan | (S)-3-Methyl-2-oxopentanoate + L-Tryptophan ⇌ L-Isoleucine + Indolepyruvate | cytosol | - | k141_20_30 | -
Aromatic amino acid aminotransferase phenylalanine | (S)-3-Methyl-2-oxopentanoate + L-Phenylalanine ⇌ L-Isoleucine + Phenylpyruvate | cytosol | - | k141_20_30 | -
Aromatic amino acid aminotransferase tyrosine | (S)-3-Methyl-2-oxopentanoate + L-Tyrosine ⇌ 3-(4-Hydroxyphenyl)pyruvate + L-Isoleucine | cytosol | - | k141_20_30 | -
Aromatic amino acid aminotransferase tyrosine | 4-Methyl-2-oxopentanoate + L-Tyrosine ⇌ 3-(4-Hydroxyphenyl)pyruvate + L-Leucine | cytosol | - | k141_20_30 | -
Aromatic amino acid aminotransferase tyrosine | Phenylpyruvate + L-Tyrosine ⇌ 3-(4-Hydroxyphenyl)pyruvate + L-Phenylalanine | cytosol | - | k141_20_30 | -
Aromatic amino acid aminotransferase tyrosine | Indolepyruvate + L-Tyrosine ⇌ 3-(4-Hydroxyphenyl)pyruvate + L-Tryptophan | cytosol | - | k141_20_30 | -
Urease | H2O + Urea → CO2 + 2 Ammonia | cytosol | - | k141_32_328 and k141_32_329 and k141_32_330 and k141_32_331 and k141_32_332 and k141_32_333 | -
Phosphoadenylyl selenate reductase  glutaredoxin | 3'-Phosphoadenylylselenate + Glutaredoxin (reduced) → Glutaredoxin (oxidized) + 2 H+ + Adenosine 3',5'-bisphosphate + Selenite | cytosol | - | k141_39_250 | -
Glutaredoxin reductase | Glutaredoxin (oxidized) + 2 Reduced glutathione → Glutaredoxin (reduced) + Oxidized glutathione | cytosol | 1.8.4.2 | k141_10_49 or k141_36_168 or k141_39_250 or k141_9_66 | -
Glycine oxidoreductase (NADH) | Glyoxylate + 2 H+ + Nicotinamide adenine dinucleotide - reduced + Ammonia → Glycine + H2O + Nicotinamide adenine dinucleotide | cytosol | - | k141_9_20 | -
Glycine oxidase | Glycine + H2O + O2 → Glyoxylate + Hydrogen peroxide + H+ + Ammonia | cytosol | - | k141_8_17 | -

Genes: k141_16_34, k141_10_27, k141_27_5, k141_32_121, k141_18_14, k141_32_80, k141_21_158, k141_25_5, k141_27_25, k141_39_250, k141_21_151, k141_21_150, k141_9_20, k141_20_170, k141_39_23, k141_16_13, k141_10_67, k141_12_4, k141_9_159, k141_16_12, k141_16_332, k141_12_202, k141_12_54, k141_21_116, k141_21_248, k141_12_84, k141_20_410, k141_16_166, k141_24_53, k141_21_6, k141_24_133, k141_12_176, k141_8_17, k141_10_49, k141_36_168, k141_9_66, k141_12_518, k141_27_44, k141_13_61, k141_12_69, k141_21_70, k141_21_71, k141_12_188, k141_21_289, k141_32_446, k141_27_9, k141_20_199, k141_20_173, k141_20_174, k141_32_328, k141_32_329, k141_32_330, k141_32_331, k141_32_332, k141_32_333, k141_20_30